AGORA2 Staphylococcus aureus subsp aureus 21259: Reactions with no subsystem
Organism: Staphylococcus aureus subsp aureus 21259
15 reactions and 19 genes.

reaction | equation | compartment | EC | gene rule | PMID
ATP synthase (four protons for one ATP) | ADP [cytosol] + 4 H+ [extracellular space] + phosphate [cytosol] -> ATP [cytosol] + H2O [cytosol] + 3 H+ [cytosol] | several | 3.6.3.14 | SA21259_RS07195 and unknown genes and SA21259_RS07200 and unknown gene and SA21259_RS07190 and unknown gene and SA21259_RS07180 and SA21259_RS07185 | -
cytochrome oxidase bd (ubiquinol-8: 2 protons) | 2 H+ [cytosol] + 0.5 O2 [cytosol] + Ubiquinol-8 [cytosol] -> H2O [cytosol] + 2 H+ [extracellular space] + Ubiquinone-8 [cytosol] | several | 1.10.3.14 | 904744.3.1974_19.peg or 904744.3.1975.peg | -
hydrogenase (ubiquinone-8: 2 protons) | Hydrogen [cytosol] + 2 H+ [cytosol] + Ubiquinone-8 [cytosol] -> 2 H+ [extracellular space] + Ubiquinol-8 [cytosol] | several | 1.12.99.6 | unknown genes and SA21259_RS13975 and unknown genes | -
NADH dehydrogenase (ubiquinone-8 ) | H+ + NADH + Ubiquinone-8 -> NAD+ + Ubiquinol-8 | cytosol | 1.6.5.3 | SA21259_RS09305 or SA21259_RS08360 | -
Nitrate reductase (Ubiquinol-8) | 2 H+ [cytosol] + Nitrate [cytosol] + Ubiquinol-8 [cytosol] -> H2O [cytosol] + 2 H+ [extracellular space] + Nitrite [cytosol] + Ubiquinone-8 [cytosol] | several | 1.7.99.4 | 904744.3.1773_3.peg or 904744.3.1774_4.peg or 904744.3.1775_2.peg or 904744.3.1776_1.peg | -
nitrite Reductase (NADH) | 5 H+ + 3 NADH + Nitrite -> 2 H2O + 3 NAD+ + Ammonium | cytosol | 1.7.1.15 | 904744.3.1778_52.peg | -
Nitrite reductase (NADP) | 5 H+ + 3 NADPH + Nitrite -> 2 H2O + 3 NADP+ + Ammonium | cytosol | 1.7.1.4 | 904744.3.1778_52.peg | -
Cytochrome oxidase, proton pump (Menaquinol) | 4 H+ [cytosol] + Menaquinol 8 [cytosol] + 0.5 O2 [cytosol] -> H2O [cytosol] + 4 H+ [extracellular space] + Menaquinone 8 [cytosol] | several | 1.10.3.12 | 904744.3.2000_12.peg or 904744.3.2001_11.peg or 904744.3.2002_9.peg or 904744.3.2003_10.peg | -
NADH dehydrogenase (menaquinone-8 & 0 protons) | H+ + Menaquinone 8 + NADH -> Menaquinol 8 + NAD+ | cytosol | 1.6.5.3 | SA21259_RS09305 or SA21259_RS08360 | -
cytochrome oxidase bd (menaquinol-8: 2 protons) | 2 H+ [cytosol] + Menaquinol 8 [cytosol] + 0.5 O2 [cytosol] -> H2O [cytosol] + 2 H+ [extracellular space] + Menaquinone 8 [cytosol] | several | 1.10.3.12 | 904744.3.1974_19.peg or 904744.3.1975.peg | -
bio1 | 0.0079397 10-Formyltetrahydrofolate + 0.0079397 2-Demethylmenaquinone 8 + 0.0079397 5-Methyltetrahydrofolate + 0.0079397 acyl carrier protein + 0.0018061 Peptidoglycan polymer (n subunits) + 0.0079397 Adenosylcobalamin + 0.0018061 Anteisoheptadecanoyllipoteichoic acid (n=24), linked, unsubstituted + 0.0018061 Anteisoheptadecanoyllipoteichoic acid (n=24), linked, N-acetyl-D-glucosamine + 0.0018061 Anteisoheptadecanoyllipoteichoic acid (n=24), linked, D-alanine substituted + 0.0018061 Anteisoheptadecanoyllipoteichoic acid (n=24), linked, glucose substituted + 0.26756 L-alanine + 0.0079397 S-Adenosyl-L-methionine + 0.1934 L-arginine + 0.14833 L-asparagine + 0.14833 L-aspartate + 41.2914 ATP + 0.0079397 calcium(2+) + 0.0079397 Chloride + 0.0085871 cardiolipin (tetraoctadecanoyl, n-C18:0) + 0.0085871 cardiolipin (14-methyl-hexadecanoyl, anteiso-C17) + 0.0085871 cardiolipin (15-methyl-hexadecanoyl, iso-C17) + 0.0079397 CoA + 0.0079397 Co2+ + 0.026124 CTP + 0.0079397 Cu2+ + 0.056954 L-cysteine + 0.018089 dATP + 0.0087892 dCTP + 0.0087892 dGTP + DNA replication + 0.018089 dTTP + 0.0079397 FAD + 0.0079397 Fe2+ + 0.0079397 Fe3+ + 0.261 L-glutamine + 0.261 L-glutamate + 0.40933 Glycine + 0.0018061 glycerol teichoic acid (n=45), linked, unsubstituted + 0.0018061 glycerol teichoic acid (n=45), linked, D-ala substituted + 0.0018061 glycerol teichoic acid (n=45), linked, glucose substituted + 0.0079397 Reduced glutathione + 0.042403 GTP + 41.257 H+ + 0.081948 L-histidine + 0.0018061 Isoheptadecanoyllipoteichoic acid (n=24), linked, unsubstituted + 0.0018061 Isoheptadecanoyllipoteichoic acid (n=24), linked, N-acetyl-D-glucosamine + 0.0018061 Isoheptadecanoyllipoteichoic acid (n=24), linked, D-alanine substituted + 0.0018061 Isoheptadecanoyllipoteichoic acid (n=24), linked, glucose substituted + 0.27043 L-isoleucine + 0.0079397 potassium + 0.34746 L-leucine + 0.3237 L-lysine + 0.1135 L-methionine + 0.0079397 magnesium + 0.0079397 Mn2+ + 0.0079397 Menaquinone 8 + 0.0079397 NAD+ + 0.0079397 NADP+ + 0.0085871 phosphatidylethanolamine (dioctadecanoyl, n-C18:0) + 0.0085871 Phosphatidylethanolamine (14-methyl-hexadecanoyl, anteiso-C17) + 0.0085871 Phosphatidylethanolamine (15-methyl-hexadecanoyl, iso-C17) + 0.0085871 Phosphatidylglycerol (dioctadecanoyl, n-C18:0) + 0.0085871 Phosphatidylglycerol (14-methyl-hexadecanoyl, anteiso-C17) + 0.0085871 Phosphatidylglycerol (15-methyl-hexadecanoyl, iso-C17) + 0.17619 L-phenylalanine + 0.0079397 Protoheme + 0.16103 L-proline + Protein biosynthesis + 0.0079397 Putrescine + 0.0079397 Pyridoxal 5-phosphate + 0.0079397 Ubiquinone-8 + 0.0079397 Riboflavin + RNA transcription + 0.21675 L-serine + 0.0079397 Siroheme + 0.0079397 sulfate + 0.0079397 Spermidine + 0.0018061 Stearoyllipoteichoic acid (n=24), linked, unsubstituted + 0.0018061 Stearoyllipoteichoic acid (n=24), linked, N-acetyl-D-glucosamine + 0.0018061 Stearoyllipoteichoic acid (n=24), linked, D-alanine substituted + 0.0018061 Stearoyllipoteichoic acid (n=24), linked, glucose substituted + 0.0018061 minor teichoic acid (acetylgalactosamine glucose phosphate, n=30) + 0.001806 teichuronic acid (GlcA + GalNac, 45 repeating unit) + 0.0079397 5,6,7,8-Tetrahydrofolate + 0.0079397 Thiamine diphosphate + 0.18684 L-threonine + 0.054496 L-tryptophan + 0.11104 L-tyrosine + 0.0018061 Undecaprenyl diphosphate + 0.001806 UDP-D-glucuronate + 0.028225 UTP + 0.30772 L-valine + 0.0079397 Zinc -> 0.0072242 Peptidoglycan polymer (n-1 subunits) + 41.257 ADP + 0.0079397 apoprotein + Produced biomass + 0.0079397 Cobinamide + 0.0079397 5,6-Dimethylbenzimidazole + 45.354 H2O + 41.2491 phosphate + 0.1849 Diphosphate | cytosol | - | - | -
Nitrate reductase (Menaquinol-8) | 2 H+ [cytosol] + Menaquinol 8 [cytosol] + Nitrate [cytosol] -> H2O [cytosol] + 2 H+ [extracellular space] + Menaquinone 8 [cytosol] + Nitrite [cytosol] | several | 1.7.99.4 | 904744.3.1773_3.peg or 904744.3.1774_4.peg or 904744.3.1775_2.peg or 904744.3.1776_1.peg | -
Trimethylamine N-oxide reductase (menaquinol 8) | H+ + Menaquinol 8 + Trimethylamine N-oxide -> H2O + Menaquinone 8 + trimethylamine | cytosol | 1.6.6.9 | - | -
NADH dehydrogenase (demethylmenaquinone-8 & 0 protons) | 2-Demethylmenaquinone 8 + H+ + NADH -> 2-Demethylmenaquinol 8 + NAD+ | cytosol | 1.6.5.3 | SA21259_RS09305 or SA21259_RS08360 | -
Trimethylamine N-oxide reductase (demethylmenaquinol 8) | 2-Demethylmenaquinol 8 + H+ + Trimethylamine N-oxide -> 2-Demethylmenaquinone 8 + H2O + trimethylamine | cytosol | 1.6.6.9 | - | -

Genes: SA21259_RS07195, SA21259_RS07200, SA21259_RS07190, SA21259_RS07180, SA21259_RS07185, 904744.3.2000_12.peg, 904744.3.2001_11.peg, 904744.3.2002_9.peg, 904744.3.2003_10.peg, 904744.3.1974_19.peg, 904744.3.1975.peg, SA21259_RS13975, SA21259_RS09305, SA21259_RS08360, 904744.3.1773_3.peg, 904744.3.1774_4.peg, 904744.3.1775_2.peg, 904744.3.1776_1.peg, 904744.3.1778_52.peg